One subsystem of Pelagibacter_ubique_HTCC1062_SEED_model (yw595/SEED), a genome-scale metabolic model of Candidatus Pelagibacter ubique HTCC1062: 17 reactions and 15 genes.

1. 5-methyltetrahydrofolate:NAD+ oxidoreductase, EC 1.5.1.20
   NAD + 5-Methyltetrahydrofolate ⇌ NADH + H+ + 5-10-Methylenetetrahydrofolate  (cytosol)
   Genes: peg.303

2. 5-methyltetrahydrofolate:NADP+ oxidoreductase, EC 1.5.1.20
   NADP + 5-Methyltetrahydrofolate ⇌ NADPH + H+ + 5-10-Methylenetetrahydrofolate  (cytosol)
   Genes: peg.303

3. L-Homoserine:NADP+ oxidoreductase, EC 1.1.1.3
   NADP + L-Homoserine ⇌ NADPH + H+ + L-Aspartate4-semialdehyde  (cytosol)
   Genes: (peg.1236) or (peg.914)

4. serine O-acetyltransferase, EC 2.3.1.30
   Acetyl-CoA + L-Serine → CoA + O-Acetyl-L-serine  (cytosol)
   Genes: peg.741

5. O3-Acetyl-L-serine acetate-lyase (adding hydrogen sulfide), EC 2.5.1.65
   H2S + O-Acetyl-L-serine → Acetate + H+ + L-Cysteine  (cytosol)
   Genes: peg.740

6. O-Acetyl-L-homoserine acetate-lyase (adding methanethiol), EC 2.5.1.49
   H2S2O3 + O-Acetyl-L-homoserine + trdrd ⇌ Acetate + Sulfite + Homocysteine + trdox  (cytosol)
   Genes: (peg.1241) or (peg.299)

7. cysteine synthase (Thiosulfate), EC 4.2.99.8
   H2S2O3 + O-Acetyl-L-serine + trdrd ⇌ Acetate + Sulfite + L-Cysteine + trdox  (cytosol)
   Genes: peg.740

8. S-Adenosyl-L-homocysteine hydrolase, EC 3.3.1.1
   H2O + S-Adenosyl-homocysteine ⇌ Homocysteine + Adenosine  (cytosol)
   Genes: peg.1098

9. S-Adenosyl-L-methionine:L-homocysteine S-methyltransferase, EC 2.1.1.10
   S-Adenosyl-L-methionine + Homocysteine → S-Adenosyl-homocysteine + L-Methionine + H+  (cytosol)
   Genes: peg.644

10. S-Adenosyl-L-homocysteine homocysteinylribohydrolase, EC 3.2.2.9
   H2O + S-Adenosyl-homocysteine ⇌ Adenine + S-Ribosylhomocysteine  (cytosol)
   Genes: peg.231

11. ATP:L-methione S-adenosyltransferase, EC 2.5.1.6
   H2O + ATP + L-Methionine → Phosphate + PPi + S-Adenosyl-L-methionine  (cytosol)
   Genes: peg.402

12. Trimethylaminoacetate:L-homosysteine S-methyltransferase, EC 2.1.1.5
   Homocysteine + BET → L-Methionine + Dimethylglycine  (cytosol)
   Genes: peg.169

13. O-Succinyl-L-homoserine succinate-lyase (adding cysteine), EC 2.5.1.48
   H2S + O-Succinyl-L-homoserine ⇌ Succinate + H+ + Homocysteine  (cytosol)
   Genes: (peg.1241) or (peg.299)

14. ATP:L-homoserine O-phosphotransferase, EC 2.7.1.39
   ATP + L-Homoserine ⇌ ADP + O-Phospho-L-homoserine  (cytosol)
   Genes: peg.784

15. Cystathionine L-homocysteine-lyase (deaminating), EC 4.4.1.8
   H2O + Cystathionine → NH3 + Pyruvate + Homocysteine  (cytosol)
   Genes: peg.836

16. Acetyl-CoA:L-homoserine O-acetyltransferase, EC 2.3.1.31
   Acetyl-CoA + L-Homoserine → CoA + O-Acetyl-L-homoserine  (cytosol)
   Genes: peg.1117

17. O-Acetyl-L-homoserine acetate-lyase (adding methanethiol), EC 2.5.1.49
   H2S + O-Acetyl-L-homoserine → Acetate + H+ + Homocysteine  (cytosol)
   Genes: (peg.1241) or (peg.299)

Subsystem: Methionine Biosynthesis